One subsystem of HS (PaulineGHG/aucomana), a genome-scale metabolic model of an organism or community that the file does not name: 5 reactions and 9 genes.

1. carbamoyl-phosphate synthase
   2 ATP + hydrogencarbonate + L-glutamine + H2O → carbamoyl phosphate + 2 ADP + phosphate + 2 H+ + L-glutamate  (cytosol)
   Genes: (EcHS_A0035) or (EcHS_A0036)

2. aspartate carbamoyltransferase
   L-aspartate + carbamoyl phosphate ⇌ H+ + phosphate + N-carbamoyl-L-aspartate  (cytosol)
   Genes: (EcHS_A3030) or (EcHS_A4501) or (EcHS_A4500) or (EcHS_A0036)

3. dihydroorotase, homodimeric type
   (S)-dihydroorotate + H2O ⇌ H+ + N-carbamoyl-L-aspartate  (cytosol)
   Genes: EcHS_A1185

4. orotate phosphoribosyltransferase
   orotidine 5'-phosphate + diphosphate ⇌ 5-phospho-α-D-ribose 1-diphosphate + orotate  (cytosol)
   Genes: EcHS_A3851

5. orotidine 5'-phosphate decarboxylase
   H+ + orotidine 5'-phosphate → CO2 + UMP  (cytosol)
   Genes: (EcHS_A4440) or (EcHS_A1393)

Subsystem: UMP biosynthesis I